SRR9205621.asm1 (Gibbons-Lab/2021_microbiome_course_data): Alternate Carbon and Nitrogen source, D Amino acids Metabolism
Organism: an organism or community that the file does not name
3 reactions and 1 gene.
The model file names no subsystems; reactions are grouped by the subsystem or pathway that their identifiers have in BiGG, VMH, KEGG or MetaCyc, so a group may be only a fragment of its pathway.

- L-Cysteine <=> D-Cysteine in the cytosol. Cysteine racemase, encoded by k141_74_41.
- L-Methionine <=> D-Methionine in the cytosol. Methionine racemase, encoded by k141_74_41.
- FAD + H2O + D-Methionine => 2-keto-4-methylthiobutyrate + FADH2 + Ammonium in the cytosol. D Amino acid dehydrogenase  D met, no gene assigned.